Lreu_0531 (Lactobacillus_reuteri_MM41A_GEM): Amino acids and related molecules
Organism: Limosilactobacillus reuteri
11 reactions and 10 genes.
The model file names no subsystems; reactions are grouped by the subsystem or pathway that their identifiers have in BiGG, VMH, KEGG or MetaCyc, so a group may be only a fragment of its pathway.

1. Tetrahydrodipicolinate acetyltransferase, EC 2.3.1.-, 2.3.1.89
   Acetyl-CoA + H2O + 2,3,4,5-Tetrahydrodipicolinate <=> N Acetyl L 2 amino 6 oxopimelate + CoA  (cytosol)
   Genes: (MBLCLPDI_00695) or (MBLCLPDI_00695)
   Rhea 13085, 13086; KEGG R04364; MetaNetX MNXR95864

2. Acetyl L L diaminopimelate aminotransferase
   N Acetyl L 2 amino 6 oxopimelate + L-Glutamate => N6 Acetyl LL 2 6 diaminopimelate + 2-Oxoglutarate  (cytosol)
   Genes: MBLCLPDI_00699

3. N6 acetyl LL 2 6 diaminoheptanedioate amidohydrolase
   N6 Acetyl LL 2 6 diaminopimelate + H2O <=> LL-2,6-Diaminoheptanedioate + Acetate  (cytosol)
   Genes: MBLCLPDI_00696

4. Formylmethionine deformylase, EC 3.5.1.31
   N Formyl L methionine + H2O => Formate + L-Methionine  (cytosol)
   Genes: MBLCLPDI_01359 or MBLCLPDI_00712
   Rhea 17781, 17782; KEGG R00653; MetaNetX MNXR99603

5. L methionine R oxide  H2O2
   Hydrogen peroxide + L-Methionine => H2O + L methionine R oxide  (cytosol)
   Genes: MBLCLPDI_00204

6. L methionine R oxide reductase  trdrd
   L methionine R oxide + Reduced thioredoxin => H2O + L-Methionine + Oxidized thioredoxin  (cytosol)
   Genes: MBLCLPDI_00204

7. L methionine S oxide reductase  H2O2
   Hydrogen peroxide + L-Methionine => H2O + L Methionine S oxide  (cytosol)
   Genes: MBLCLPDI_01332

8. L methionine S oxide reductase  trdrd, EC 1.8.4.13, 1.8.4.14
   L Methionine S oxide + Reduced thioredoxin => H2O + L-Methionine + Oxidized thioredoxin  (cytosol)
   Genes: MBLCLPDI_01332

9. Ornithine carbamoyltransferase, EC 2.1.3.3
   Carbamoyl phosphate + L Ornithine <=> L-Citrulline + H+ + Phosphate  (cytosol)
   Genes: MBLCLPDI_00468
   Rhea 19513, 19514; KEGG R01398; MetaNetX MNXR102137

10. Tryptophanase  L cysteine, EC 4.4.1.1, 4.4.1.28, 4.4.1.8
   L-Cysteine + H2O => Hydrogen sulfide + H+ + Ammonium + Pyruvate  (cytosol)
   Genes: MBLCLPDI_00320

11. 2 keto 4 methylthiobutyrate transamination
   2-keto-4-methylthiobutyrate + L-Aspartate => L-Methionine + Oxaloacetate  (cytosol)
   Genes: MBLCLPDI_00378

Genes: MBLCLPDI_00695, MBLCLPDI_01359, MBLCLPDI_00712, MBLCLPDI_00468, MBLCLPDI_00696, MBLCLPDI_00699, MBLCLPDI_00204, MBLCLPDI_01332, MBLCLPDI_00320, MBLCLPDI_00378